AGORA2 Escherichia coli 536: Reactions with no subsystem
Organism: Escherichia coli 536
39 reactions and 18 genes.

1. ATP synthase (four protons for one ATP), periplasmatic
   ADP [cytosol] + 4 H+ [periplasm] + phosphate [cytosol] -> ATP [cytosol] + H2O [cytosol] + 3 H+ [cytosol]

2. cytochrome oxidase bd (ubiquinol-8: 2 protons), periplasmatic
   2 H+ [cytosol] + 0.5 O2 [cytosol] + Ubiquinol-8 [cytosol] -> H2O [cytosol] + 2 H+ [periplasm] + Ubiquinone-8 [cytosol]

3. formate dehydrogenase (quinone-8: 2 protons), periplasmatic
   Formate [cytosol] + 3 H+ [cytosol] + Ubiquinone-8 [cytosol] -> CO2 [cytosol] + 2 H+ [periplasm] + Ubiquinol-8 [cytosol]

4. FMNH2-dependent monooxygenase, EC 1.14.14.5
   Reduced FMN + Isethionic acid + O2 -> FMN + glycolaldehyde + H2O + H+ + Sulfite  (cytosol)
   Genes: ECP_RS04775 or WP_000055997.1

5. FMNH2-dependent monooxygenase (methanesulfonate), EC 1.14.14.34, 1.14.14.5, 1.14.14.
   Reduced FMN + methanesulfonate + O2 -> formaldehyde + FMN + H2O + H+ + Sulfite  (cytosol)
   Genes: WP_000055997.1 or ECP_RS04775

6. FMNH2-dependent monooxygenase (ethanesulfonate)
   ethanesulfonate + Reduced FMN + O2 -> Acetaldehyde + FMN + H2O + H+ + Sulfite  (cytosol)
   Genes: WP_000055997.1 or ECP_RS04775

7. FMNH2-dependent monooxygenase (butanesulfonate), EC 1.14.14.5
   butanesulfonate + Reduced FMN + O2 -> Butanal + FMN + H2O + H+ + Sulfite  (cytosol)
   Genes: WP_000055997.1 or ECP_RS04775

8. FMN-dependent monooxygenase (hexanesulfonate)
   Reduced FMN + hexanesulfonate + O2 -> FMN + H2O + H+ + hexanal + Sulfite  (cytosol)
   Genes: WP_000055997.1 or ECP_RS04775

9. FMNH2-dependent monooxygenase (sulfoacetate)
   Reduced FMN + O2 + sulfoacetate -> FMN + glyoxylate + H2O + H+ + Sulfite  (cytosol)
   Genes: ECP_RS04775 or WP_000055997.1

10. Fe2 NAD oxidoreductase
   2 Fe2+ + H+ + NAD+ <-> 2 Fe3+ + NADH  (cytosol)
   Genes: ECP_RS04165

11. bio1
   0.0079397 10-Formyltetrahydrofolate + 0.0079397 2-Demethylmenaquinone 8 + 0.0079397 5-Methyltetrahydrofolate + 0.0079397 acyl carrier protein + 0.0018061 Peptidoglycan polymer (n subunits) + 0.0079397 Adenosylcobalamin + 0.26756 L-alanine + 0.0079397 S-Adenosyl-L-methionine + 0.1934 L-arginine + 0.14833 L-asparagine + 0.14833 L-aspartate + 41.2914 ATP + 0.0079397 calcium(2+) + 0.0079397 Chloride + 0.0085871 cardiolipin (tetraoctadecanoyl, n-C18:0) + 0.0085871 cardiolipin (14-methyl-hexadecanoyl, anteiso-C17) + 0.0085871 cardiolipin (15-methyl-hexadecanoyl, iso-C17) + 0.0079397 CoA + 0.0079397 Co2+ + 0.025039 core oligosaccharide lipid A + 0.026124 CTP + 0.0079397 Cu2+ + 0.056954 L-cysteine + 0.013302 dATP + 0.013571 dCTP + 0.013571 dGTP + DNA replication + 0.013302 dTTP + 0.0079397 FAD + 0.0079397 Fe2+ + 0.0079397 Fe3+ + 0.261 L-glutamine + 0.261 L-glutamate + 0.40933 Glycine + 0.0079397 Reduced glutathione + 0.042403 GTP + 41.257 H+ + 0.081948 L-histidine + 0.27043 L-isoleucine + 0.0079397 potassium + 0.02504 KDO(2)-lipid IV(A) with laurate + 0.34746 L-leucine + 0.3237 L-lysine + 0.1135 L-methionine + 0.0079397 magnesium + 0.0079397 Mn2+ + 0.0079397 Menaquinone 8 + 0.0079397 NAD+ + 0.0079397 NADP+ + 0.0085871 phosphatidylethanolamine (dioctadecanoyl, n-C18:0) + 0.0085871 Phosphatidylethanolamine (14-methyl-hexadecanoyl, anteiso-C17) + 0.0085871 Phosphatidylethanolamine (15-methyl-hexadecanoyl, iso-C17) + 0.0085871 Phosphatidylglycerol (dioctadecanoyl, n-C18:0) + 0.0085871 Phosphatidylglycerol (14-methyl-hexadecanoyl, anteiso-C17) + 0.0085871 Phosphatidylglycerol (15-methyl-hexadecanoyl, iso-C17) + 0.17619 L-phenylalanine + 0.0079397 Protoheme + 0.16103 L-proline + Protein biosynthesis + 0.0079397 Putrescine + 0.0079397 Pyridoxal 5-phosphate + 0.0079397 Ubiquinone-8 + 0.0079397 Riboflavin + RNA transcription + 0.21675 L-serine + 0.0079397 Siroheme + 0.0079397 sulfate + 0.0079397 Spermidine + 0.0079397 5,6,7,8-Tetrahydrofolate + 0.0079397 Thiamine diphosphate + 0.18684 L-threonine + 0.054496 L-tryptophan + 0.11104 L-tyrosine + 0.0018061 Undecaprenyl diphosphate + 0.028225 UTP + 0.30772 L-valine + 0.0079397 Zinc -> 0.0072242 Peptidoglycan polymer (n-1 subunits) + 41.257 ADP + 0.0079397 apoprotein + Produced biomass + 0.0079397 Cobinamide + 0.0079397 5,6-Dimethylbenzimidazole + 45.354 H2O + 41.2491 phosphate + 0.18489 Diphosphate  (cytosol)

12. flavin reductase (NAD), EC 1.5.1.36, 1.5.1.41
   H+ + NADH + Riboflavin -> NAD+ + Reduced riboflavin  (cytosol)
   Genes: ECP_RS02935

13. frdo, EC 1.18.1.2
   Reduced ferredoxin + NADP+ -> Oxidized ferredoxin + H+ + NADPH  (cytosol)
   Genes: WP_000796345.1 or ECP_RS21045

14. hydrogen:ferredoxin oxidoreductase, EC 1.12.7.2
   Reduced ferredoxin -> Oxidized ferredoxin + Hydrogen  (cytosol)

15. hydrogenase (ubiquinone-8: 2 protons), periplasmatic
   Hydrogen [cytosol] + 2 H+ [cytosol] + Ubiquinone-8 [cytosol] -> 2 H+ [periplasm] + Ubiquinol-8 [cytosol]

16. Hydrogenase (menaquinone8: 2 protons), periplasmatic
   Hydrogen [cytosol] + 2 H+ [cytosol] + Menaquinone 8 [cytosol] -> 2 H+ [periplasm] + Menaquinol 8 [cytosol]

17. Cytochrome oxidase, proton pump (Menaquinol), periplasmatic
   4 H+ [cytosol] + Menaquinol 8 [cytosol] + 0.5 O2 [cytosol] -> H2O [cytosol] + 4 H+ [periplasm] + Menaquinone 8 [cytosol]

18. NADH dehydrogenase (menaquinone-8 & 0 protons), EC 1.6.5.3
   H+ + Menaquinone 8 + NADH -> Menaquinol 8 + NAD+  (cytosol)
   Genes: WP_001295966.1 or ECP_RS05595

19. cytochrome oxidase bd (menaquinol-8: 2 protons), periplasmatic
   2 H+ [cytosol] + Menaquinol 8 [cytosol] + 0.5 O2 [cytosol] -> H2O [cytosol] + 2 H+ [periplasm] + Menaquinone 8 [cytosol]

20. Dimethyl sulfoxide reductase (Menaquinol 8), EC 1.8.5.3
   Dimethyl sulfoxide + Menaquinol 8 -> Dimethyl sulfide + H2O + Menaquinone 8  (cytosol)
   Genes: ECP_RS04580 and ECP_RS04585 and ECP_RS04590

21. Dimethyl sulfoxide reductase (Menaquinol), periplasmatic
   Dimethyl sulfoxide [periplasm] + Menaquinol 8 [cytosol] -> Dimethyl sulfide [periplasm] + H2O [periplasm] + Menaquinone 8 [cytosol]

22. Ammonia-forming cytochrome c nitrite reductase, periplasmic (Menaquinol), periplasmatic
   2 H+ [periplasm] + 3 Menaquinol 8 [cytosol] + Nitrite [periplasm] -> 2 H2O [periplasm] + 3 Menaquinone 8 [cytosol] + Ammonium [periplasm]

23. Nitrate reductase (Menaquinol-8), periplasmatic
   2 H+ [cytosol] + Menaquinol 8 [cytosol] + Nitrate [cytosol] -> H2O [cytosol] + 2 H+ [periplasm] + Menaquinone 8 [cytosol] + Nitrite [cytosol]

24. Cytochrome c nitrite reductase, EC 1.7.2.2
   6 Ferricytochrome c + 2 H2O + Ammonium <-> 6 Ferrocytochrome C + 8 H+ + Nitrite  (cytosol)
   Genes: ECP_RS21930 or ECP_RS25845

25. Respiratory nitrate reductase, periplasmic (Menaquinol), periplasmatic
   Menaquinol 8 [cytosol] + Nitrate [periplasm] -> H2O [periplasm] + Menaquinone 8 [cytosol] + Nitrite [periplasm]

26. Ammonia-forming cytochrome c nitrite reductase, periplasmic (Ubiquinol), periplasmatic
   2 H+ [periplasm] + Nitrite [periplasm] + 3 Ubiquinol-8 [cytosol] -> 2 H2O [periplasm] + Ammonium [periplasm] + 3 Ubiquinone-8 [cytosol]

27. Trimethylamine N-oxide reductase (menaquinol 8), EC 1.6.6.9
   H+ + Menaquinol 8 + Trimethylamine N-oxide -> H2O + Menaquinone 8 + trimethylamine  (cytosol)
   Genes: ECP_RS04585 and ECP_RS04590 and ECP_RS04580

28. Trimethylamine N-oxide reductase menaquinol 8 (extracellular) irreversible, periplasmatic
   H+ [periplasm] + Menaquinol 8 [cytosol] + Trimethylamine N-oxide [periplasm] -> H2O [periplasm] + Menaquinone 8 [cytosol] + trimethylamine [periplasm]

29. Trimethylamine N-oxide reductase demethylmenaquinol 8 (extracellular), periplasmatic
   2-Demethylmenaquinol 8 [cytosol] + H+ [periplasm] + Trimethylamine N-oxide [periplasm] <-> 2-Demethylmenaquinone 8 [cytosol] + H2O [periplasm] + trimethylamine [periplasm]

30. Hydrogenase (Demethylmenaquinone-8: 2 protons), EC 1.12.99.6
   2-Demethylmenaquinone 8 + Hydrogen -> 2-Demethylmenaquinol 8  (cytosol)
   Genes: (ECP_RS04940 or ECP_RS15700) and (ECP_RS04935 or ECP_RS15715)

31. Dimethyl sulfoxide reductase (Demethylmenaquinol 8), EC 1.8.5.3
   2-Demethylmenaquinol 8 + Dimethyl sulfoxide -> 2-Demethylmenaquinone 8 + Dimethyl sulfide + H2O  (cytosol)
   Genes: ECP_RS04585 and ECP_RS04590 and ECP_RS04580

32. NADH dehydrogenase (demethylmenaquinone-8 & 0 protons), EC 1.6.5.3
   2-Demethylmenaquinone 8 + H+ + NADH -> 2-Demethylmenaquinol 8 + NAD+  (cytosol)
   Genes: ECP_RS05595 or WP_001295966.1

33. Dimethyl sulfoxide reductase (2-demethylmenaquinone), periplasmatic
   2-Demethylmenaquinol 8 [cytosol] + Dimethyl sulfoxide [periplasm] -> 2-Demethylmenaquinone 8 [cytosol] + Dimethyl sulfide [periplasm] + H2O [periplasm]

34. Trimethylamine N-oxide reductase (demethylmenaquinol 8), EC 1.6.6.9
   2-Demethylmenaquinol 8 + H+ + Trimethylamine N-oxide -> 2-Demethylmenaquinone 8 + H2O + trimethylamine  (cytosol)
   Genes: ECP_RS04580 and ECP_RS04590 and ECP_RS04585

35. NADH dehydrogenase (ubiquinone-8 ), EC 1.6.5.3
   H+ + NADH + Ubiquinone-8 -> NAD+ + Ubiquinol-8  (cytosol)
   Genes: WP_001295966.1 or ECP_RS05595

36. NADH dehydrogenase (ubiquinone-8 & 3.5 protons), periplasmatic
   4.5 H+ [cytosol] + NADH [cytosol] + Ubiquinone-8 [cytosol] -> 3.5 H+ [periplasm] + NAD+ [cytosol] + Ubiquinol-8 [cytosol]

37. Nitrate reductase (Ubiquinol-8), periplasmatic
   2 H+ [cytosol] + Nitrate [cytosol] + Ubiquinol-8 [cytosol] -> H2O [cytosol] + 2 H+ [periplasm] + Nitrite [cytosol] + Ubiquinone-8 [cytosol]

38. Respiratory nitrate reductase, periplasmic (Ubiquinol), periplasmatic
   Nitrate [periplasm] + Ubiquinol-8 [cytosol] -> H2O [periplasm] + Nitrite [periplasm] + Ubiquinone-8 [cytosol]

39. sn-glycerol 3-phosphate:quinone oxidoreductase
   Glycerol 3-phosphate + Chinone <-> Dihydroxyacetone phosphate + Hydroquinone  (cytosol)
   Genes: WP_000448166.1